One subsystem of AGORA2 Escherichia coli XH140A, a genome-scale metabolic model of Escherichia coli XH140A, version 2.01: 7 reactions and 10 genes.

1. N-acetylglutamate synthase, EC 2.3.1.1
   Acetyl-CoA + L-glutamate → N-acetyl-L-glutamate(2-) + CoA + H+  (cytosol)
   Genes: 1068608.3.2141_1.peg

2. Acetylornithine deacetylase, reversible, EC 3.5.1.14, 3.5.1.16
   N(2)-acetyl-L-ornithine + H2O ⇌ Acetate + Ornithine  (cytosol)
   Genes: 1068608.3.1824.peg or 1068608.3.715.peg or 1068608.3.83_10.peg

3. ornithine carbamoyltransferase, EC 2.1.3.3
   Carbamoyl phosphate + Ornithine ⇌ L-citrulline + H+ + phosphate  (cytosol)
   Genes: 1068608.3.1132_21.peg or 1068608.3.4190_21.peg

4. Ornithine Decarboxylase, EC 4.1.1.17
   H+ + Ornithine → CO2 + Putrescine  (cytosol)
   Genes: IAE_RS03845 or IAE_RS04295

5. Spermidine Synthase, EC 2.5.1.16
   S-Adenosylmethioninamine + Putrescine → 5-Methylthioadenosine + H+ + Spermidine  (cytosol)
   Genes: IAE_RS16130

6. N-acetyl-g-glutamyl-phosphate reductase, EC 1.2.1.38
   2-acetamido-5-oxopentanoate + NADP+ + phosphate ⇌ N-acetyl-L-gamma-glutamyl phosphate(3-) + H+ + NADPH  (cytosol)
   Genes: 1068608.3.4065.peg

7. L-Glutamate 5-Semialdehyde Dehydratase (Spontaneous)
   L-Glutamate 5-semialdehyde → 1-Pyrroline-5-carboxylate + H2O + H+  (cytosol)

Subsystem: Urea cycle